A KEGG organism pathway
Organism: Agrilutibacter terrestris (Prokaryotes > Bacteria > other Gammaproteobacteria > Agrilutibacter) (part 1 of 3)
Projected from a reference pathway through KEGG orthologs, so not all of it need apply to this organism.

Reaction sequence 1:
Step 1: Pyruvate <=> (S)-2-Acetolactate. (S)-2-Acetolactate + CO2 <=> 2 Pyruvate (R00226, EC 2.2.1.6). Catalysed by acetolactate synthase I/II/III large subunit: H8B22_04830; acetolactate synthase II small subunit: H8B22_04835.
Step 2: (S)-2-Acetolactate <=> 3-Hydroxy-3-methyl-2-oxobutanoic acid (R05071, EC 1.1.1.86). Catalysed by ketol-acid reductoisomerase: ilvC (H8B22_04825).
Step 3: 3-Hydroxy-3-methyl-2-oxobutanoic acid <=> (R)-2,3-Dihydroxy-3-methylbutanoate. (R)-2,3-Dihydroxy-3-methylbutanoate + NADP+ <=> 3-Hydroxy-3-methyl-2-oxobutanoic acid + NADPH + H+ (R04440, EC 1.1.1.86). Catalysed by ketol-acid reductoisomerase: ilvC.
* Alternative to steps 2-3: (S)-2-Acetolactate => (R)-2,3-Dihydroxy-3-methylbutanoate. (R)-2,3-Dihydroxy-3-methylbutanoate + NADP+ <=> (S)-2-Acetolactate + NADPH + H+ (R04439, EC 1.1.1.86). Catalysed by ketol-acid reductoisomerase: ilvC.
Step 4: (R)-2,3-Dihydroxy-3-methylbutanoate <=> 3-Methyl-2-oxobutanoic acid. (R)-2,3-Dihydroxy-3-methylbutanoate <=> 3-Methyl-2-oxobutanoic acid + H2O (R04441, EC 4.2.1.9). Catalysed by dihydroxy-acid dehydratase: H8B22_04820.
Step 5: 3-Methyl-2-oxobutanoic acid <=> L-Valine. L-Valine + 2-Oxoglutarate <=> 3-Methyl-2-oxobutanoic acid + L-Glutamate (R01214, EC 2.6.1.42). Catalysed by branched-chain amino acid aminotransferase: H8B22_04840, H8B22_09865.
Step 6: New starting compound: 2-Oxobutanoate <=> (S)-2-Aceto-2-hydroxybutanoate. Pyruvate + 2-Oxobutanoate <=> (S)-2-Aceto-2-hydroxybutanoate + CO2 (R08648, EC 2.2.1.6). Catalysed by acetolactate synthase I/II/III large subunit: H8B22_04830; acetolactate synthase II small subunit: H8B22_04835.
Step 7: (S)-2-Aceto-2-hydroxybutanoate <=> (R)-3-Hydroxy-3-methyl-2-oxopentanoate (R05069, EC 1.1.1.86). Catalysed by ketol-acid reductoisomerase: ilvC.
Step 8: (R)-3-Hydroxy-3-methyl-2-oxopentanoate <=> (R)-2,3-Dihydroxy-3-methylpentanoate. (R)-2,3-Dihydroxy-3-methylpentanoate + NADP+ <=> (R)-3-Hydroxy-3-methyl-2-oxopentanoate + NADPH + H+ (R05068, EC 1.1.1.86). Catalysed by ketol-acid reductoisomerase: ilvC.
Step 9: (R)-2,3-Dihydroxy-3-methylpentanoate <=> (S)-3-Methyl-2-oxopentanoic acid. (R)-2,3-Dihydroxy-3-methylpentanoate <=> (S)-3-Methyl-2-oxopentanoic acid + H2O (R05070, EC 4.2.1.9). Catalysed by dihydroxy-acid dehydratase: H8B22_04820.
Step 10: (S)-3-Methyl-2-oxopentanoic acid <=> L-Isoleucine. L-Isoleucine + 2-Oxoglutarate <=> (S)-3-Methyl-2-oxopentanoic acid + L-Glutamate (R02199, EC 2.6.1.42). Catalysed by branched-chain amino acid aminotransferase: H8B22_04840, H8B22_09865.

Reaction sequence 2:
Step 1: 5-Phospho-alpha-D-ribose 1-diphosphate <=> 1-(5-Phospho-D-ribosyl)-ATP. 1-(5-Phospho-D-ribosyl)-ATP + Diphosphate <=> ATP + 5-Phospho-alpha-D-ribose 1-diphosphate (R01071, EC 2.4.2.17). Catalysed by ATP phosphoribosyltransferase: H8B22_13515.
Step 2: 1-(5-Phospho-D-ribosyl)-ATP <=> Phosphoribosyl-AMP. 1-(5-Phospho-D-ribosyl)-ATP + H2O <=> Phosphoribosyl-AMP + Diphosphate (R04035, EC 3.6.1.31). Catalysed by phosphoribosyl-AMP cyclohydrolase / phosphoribosyl-ATP pyrophosphohydrolase: H8B22_13550.
Step 3: Phosphoribosyl-AMP <=> 5-(5-Phospho-D-ribosylaminoformimino)-1-(5-phosphoribosyl)-imidazole-4-carboxamide. Phosphoribosyl-AMP + H2O <=> 5-(5-Phospho-D-ribosylaminoformimino)-1-(5-phosphoribosyl)-imidazole-4-carboxamide (R04037, EC 3.5.4.19). Catalysed by phosphoribosyl-AMP cyclohydrolase / phosphoribosyl-ATP pyrophosphohydrolase: H8B22_13550.
Step 4: 5-(5-Phospho-D-ribosylaminoformimino)-1-(5-phosphoribosyl)-imidazole-4-carboxamide <=> N-(5'-Phospho-D-1'-ribulosylformimino)-5-amino-1-(5''-phospho-D-ribosyl)-4-imidazolecarboxamide (R04640, EC 5.3.1.16). Catalysed by phosphoribosylformimino-5-aminoimidazole carboxamide ribotide isomerase: hisA (H8B22_13540).
Step 5: N-(5'-Phospho-D-1'-ribulosylformimino)-5-amino-1-(5''-phospho-D-ribosyl)-4-imidazolecarboxamide <=> D-erythro-1-(Imidazol-4-yl)glycerol 3-phosphate. N-(5'-Phospho-D-1'-ribulosylformimino)-5-amino-1-(5''-phospho-D-ribosyl)-4-imidazolecarboxamide + L-Glutamine <=> D-erythro-1-(Imidazol-4-yl)glycerol 3-phosphate + 1-(5'-Phosphoribosyl)-5-amino-4-imidazolecarboxamide + L-Glutamate (R04558, EC 4.3.2.10). Catalysed by imidazole glycerol-phosphate synthase subunit HisF: hisF (H8B22_13545); imidazole glycerol-phosphate synthase subunit HisH: hisH (H8B22_13535).
Step 6: D-erythro-1-(Imidazol-4-yl)glycerol 3-phosphate <=> 3-(Imidazol-4-yl)-2-oxopropyl phosphate. D-erythro-1-(Imidazol-4-yl)glycerol 3-phosphate <=> 3-(Imidazol-4-yl)-2-oxopropyl phosphate + H2O (R03457, EC 4.2.1.19). Catalysed by imidazoleglycerol-phosphate dehydratase / histidinol-phosphatase: hisB (H8B22_13530).
Step 7: 3-(Imidazol-4-yl)-2-oxopropyl phosphate <=> L-Histidinol phosphate. L-Histidinol phosphate + 2-Oxoglutarate <=> 3-(Imidazol-4-yl)-2-oxopropyl phosphate + L-Glutamate (R03243, EC 2.6.1.9). Catalysed by histidinol-phosphate aminotransferase: H8B22_13525, H8B22_14305.
Step 8: L-Histidinol phosphate <=> L-Histidinol. L-Histidinol phosphate + H2O <=> L-Histidinol + Orthophosphate (R03013, EC 3.1.3.15). Catalysed by imidazoleglycerol-phosphate dehydratase / histidinol-phosphatase: hisB.
Step 9: L-Histidinol <=> L-Histidinal. L-Histidinol + NAD+ <=> L-Histidinal + NADH + H+ (R03012, EC 1.1.1.23). Catalysed by histidinol dehydrogenase: hisD (H8B22_13520).
Step 10: L-Histidinal <=> L-Histidine. L-Histidinal + H2O + NAD+ <=> L-Histidine + NADH + H+ (R01163, EC 1.1.1.23). Catalysed by histidinol dehydrogenase: hisD.

Reaction sequence 3:
Step 1: L-Glutamate <=> L-Glutamyl-tRNA(Glu). tRNA(Glu) + L-Glutamate + ATP <=> L-Glutamyl-tRNA(Glu) + Diphosphate + AMP (R05578, EC 6.1.1.17). Catalysed by glutamyl-tRNA synthetase: gltX (H8B22_10715).
Step 2: L-Glutamyl-tRNA(Glu) <=> (S)-4-Amino-5-oxopentanoate. L-Glutamyl-tRNA(Glu) + NADPH + H+ <=> (S)-4-Amino-5-oxopentanoate + tRNA(Glu) + NADP+ (R04109, EC 1.2.1.70). Catalysed by glutamyl-tRNA reductase: H8B22_10290.
Step 3: (S)-4-Amino-5-oxopentanoate <=> 5-Aminolevulinate. 5-Aminolevulinate <=> (S)-4-Amino-5-oxopentanoate (R02272, EC 5.4.3.8). Catalysed by glutamate-1-semialdehyde 2,1-aminomutase: hemL (H8B22_04705).
Step 4: 5-Aminolevulinate <=> Porphobilinogen. 2 5-Aminolevulinate <=> Porphobilinogen + 2 H2O (R00036, EC 4.2.1.24). Catalysed by porphobilinogen synthase: hemB (H8B22_08305).
Step 5: Porphobilinogen <=> Hydroxymethylbilane. 4 Porphobilinogen + H2O <=> Hydroxymethylbilane + 4 Ammonia (R00084, EC 2.5.1.61). Catalysed by hydroxymethylbilane synthase: hemC (H8B22_08980).
Step 6: Hydroxymethylbilane <=> Uroporphyrinogen III. Hydroxymethylbilane <=> Uroporphyrinogen III + H2O (R03165, EC 4.2.1.75). Catalysed by uroporphyrinogen-III synthase: H8B22_06885.
Step 7: Uroporphyrinogen III <=> Coproporphyrinogen III. Uroporphyrinogen III <=> Coproporphyrinogen III + 4 CO2 (R03197, EC 4.1.1.37). Catalysed by uroporphyrinogen decarboxylase: H8B22_02965.
Step 8: Coproporphyrinogen III <=> Protoporphyrinogen IX. Coproporphyrinogen III + Oxygen <=> Protoporphyrinogen IX + 2 CO2 + 2 H2O (R03220, EC 1.3.3.3). Catalysed by coproporphyrinogen III oxidase: hemF (H8B22_08495). Alternatively: Coproporphyrinogen III + 2 S-Adenosyl-L-methionine <=> Protoporphyrinogen IX + 2 CO2 + 2 L-Methionine + 2 5'-Deoxyadenosine (R06895, EC 1.3.98.3). Catalysed by oxygen-independent coproporphyrinogen III oxidase: hemN (H8B22_13285).
Step 9: Protoporphyrinogen IX => Protoporphyrin. Protoporphyrinogen IX + 3 Acceptor <=> Protoporphyrin + 3 Reduced acceptor (R12605, EC 1.3.99.-). Catalysed by protoporphyrinogen IX oxidase: H8B22_10985.
Step 10: Protoporphyrin <=> Heme. Protoporphyrin + Fe2+ <=> Heme + 2 H+ (R00310, EC 4.98.1.1). Catalysed by protoporphyrin/coproporphyrin ferrochelatase: hemH (H8B22_07870).

Reaction sequence 4:
Step 1: GTP <=> 2,5-Diamino-6-(5-phospho-D-ribosylamino)pyrimidin-4(3H)-one. GTP + 4 H2O <=> Formate + 2,5-Diamino-6-(5-phospho-D-ribosylamino)pyrimidin-4(3H)-one + 2 Orthophosphate (R00425, EC 3.5.4.25). Catalysed by 3,4-dihydroxy 2-butanone 4-phosphate synthase / GTP cyclohydrolase II: ribB (H8B22_03855).
Step 2: 2,5-Diamino-6-(5-phospho-D-ribosylamino)pyrimidin-4(3H)-one <=> 5-Amino-6-(5'-phosphoribosylamino)uracil. 2,5-Diamino-6-(5-phospho-D-ribosylamino)pyrimidin-4(3H)-one + H2O <=> 5-Amino-6-(5'-phosphoribosylamino)uracil + Ammonia (R03459, EC 3.5.4.26). Catalysed by diaminohydroxyphosphoribosylaminopyrimidine deaminase / 5-amino-6-(5-phosphoribosylamino)uracil reductase: ribD (H8B22_03870).
Step 3: 5-Amino-6-(5'-phosphoribosylamino)uracil <=> 5-Amino-6-(5'-phospho-D-ribitylamino)uracil. 5-Amino-6-(5'-phospho-D-ribitylamino)uracil + NADP+ <=> 5-Amino-6-(5'-phosphoribosylamino)uracil + NADPH + H+ (R03458, EC 1.1.1.193). Catalysed by diaminohydroxyphosphoribosylaminopyrimidine deaminase / 5-amino-6-(5-phosphoribosylamino)uracil reductase: ribD.
Step 4: 5-Amino-6-(5'-phospho-D-ribitylamino)uracil <=> 5-Amino-6-(1-D-ribitylamino)uracil. 5-Amino-6-(5'-phospho-D-ribitylamino)uracil + H2O <=> 5-Amino-6-(1-D-ribitylamino)uracil + Orthophosphate (R07280, EC 3.1.3.104). Catalysed by FMN hydrolase / 5-amino-6-(5-phospho-D-ribitylamino)uracil phosphatase: H8B22_09330.
Step 5: New starting compound: D-Ribulose 5-phosphate <=> L-3,4-Dihydroxybutan-2-one 4-phosphate. D-Ribulose 5-phosphate <=> L-3,4-Dihydroxybutan-2-one 4-phosphate + Formate (R07281, EC 4.1.99.12). Catalysed by 3,4-dihydroxy 2-butanone 4-phosphate synthase / GTP cyclohydrolase II: ribB.
Step 6: 5-Amino-6-(1-D-ribitylamino)uracil + L-3,4-Dihydroxybutan-2-one 4-phosphate <=> 6,7-Dimethyl-8-(D-ribityl)lumazine. 5-Amino-6-(1-D-ribitylamino)uracil + L-3,4-Dihydroxybutan-2-one 4-phosphate <=> 6,7-Dimethyl-8-(D-ribityl)lumazine + 2 H2O + Orthophosphate (R04457, EC 2.5.1.78). Catalysed by 6,7-dimethyl-8-ribityllumazine synthase: H8B22_03850.
Step 7: 6,7-Dimethyl-8-(D-ribityl)lumazine <=> Riboflavin. 2 6,7-Dimethyl-8-(D-ribityl)lumazine <=> Riboflavin + 5-Amino-6-(1-D-ribitylamino)uracil (R00066, EC 2.5.1.9). Catalysed by riboflavin synthase: H8B22_03860.
Step 8: Riboflavin <=> FMN. ATP + Riboflavin <=> ADP + FMN (R00549, EC 2.7.1.26). Catalysed by riboflavin kinase / FMN adenylyltransferase: H8B22_12530.
Step 9: FMN <=> FAD. ATP + FMN <=> Diphosphate + FAD (R00161, EC 2.7.7.2). Catalysed by riboflavin kinase / FMN adenylyltransferase: H8B22_12530.

Reaction sequence 5:
Step 1: L-Glutamyl-tRNA(Glu) <=> (S)-4-Amino-5-oxopentanoate. Reaction R04109 (H8B22_10290), as in step 2 of reaction sequence 3.
Step 2: (S)-4-Amino-5-oxopentanoate <=> 5-Aminolevulinate. Reaction R02272 (hemL), as in step 3 of reaction sequence 3.
Step 3: 5-Aminolevulinate <=> Porphobilinogen. Reaction R00036 (hemB), as in step 4 of reaction sequence 3.
Step 4: Porphobilinogen <=> Hydroxymethylbilane. Reaction R00084 (hemC), as in step 5 of reaction sequence 3.
Step 5: Hydroxymethylbilane <=> Uroporphyrinogen III. Reaction R03165 (H8B22_06885), as in step 6 of reaction sequence 3.
Step 6: Uroporphyrinogen III <=> Precorrin 2. 2 S-Adenosyl-L-methionine + Uroporphyrinogen III <=> 2 S-Adenosyl-L-homocysteine + Precorrin 2 (R03194, EC 2.1.1.107). Catalysed by uroporphyrin-III C-methyltransferase / precorrin-2 dehydrogenase / sirohydrochlorin ferrochelatase: cobA (H8B22_02725); uroporphyrin-III C-methyltransferase: H8B22_06890.
Step 7: Precorrin 2 <=> Sirohydrochlorin. Precorrin 2 + NAD+ <=> Sirohydrochlorin + NADH + H+ (R03947, EC 1.3.1.76). Catalysed by uroporphyrin-III C-methyltransferase / precorrin-2 dehydrogenase / sirohydrochlorin ferrochelatase: cobA.
Step 8: Sirohydrochlorin <=> Siroheme. Siroheme + 2 H+ <=> Fe2+ + Sirohydrochlorin (R02864, EC 4.99.1.4). Catalysed by uroporphyrin-III C-methyltransferase / precorrin-2 dehydrogenase / sirohydrochlorin ferrochelatase: cobA.

Reaction sequence 6:
Step 1: Phosphoenolpyruvate + D-Erythrose 4-phosphate <=> 2-Dehydro-3-deoxy-D-arabino-heptonate 7-phosphate. Phosphoenolpyruvate + D-Erythrose 4-phosphate + H2O <=> 2-Dehydro-3-deoxy-D-arabino-heptonate 7-phosphate + Orthophosphate (R01826, EC 2.5.1.54). Catalysed by 3-deoxy-7-phosphoheptulonate synthase: H8B22_10560.
Step 2: 2-Dehydro-3-deoxy-D-arabino-heptonate 7-phosphate <=> 3-Dehydroquinate. 2-Dehydro-3-deoxy-D-arabino-heptonate 7-phosphate <=> 3-Dehydroquinate + Orthophosphate (R03083, EC 4.2.3.4). Catalysed by 3-dehydroquinate synthase: H8B22_02955.
Step 3: 3-Dehydroquinate <=> 3-Dehydroshikimate. 3-Dehydroquinate <=> 3-Dehydroshikimate + H2O (R03084, EC 4.2.1.10). Catalysed by 3-dehydroquinate dehydratase II: aroQ (H8B22_05030).
Step 4: 3-Dehydroshikimate <=> Shikimate. Shikimate + NADP+ <=> 3-Dehydroshikimate + NADPH + H+ (R02413, EC 1.1.1.25). Catalysed by shikimate dehydrogenase: aroE (H8B22_08295).
Step 5: Shikimate <=> Shikimate 3-phosphate. ATP + Shikimate <=> ADP + Shikimate 3-phosphate (R02412, EC 2.7.1.71). Catalysed by shikimate kinase: H8B22_02950.
Step 6: Shikimate 3-phosphate <=> 5-O-(1-Carboxyvinyl)-3-phosphoshikimate. Phosphoenolpyruvate + Shikimate 3-phosphate <=> Orthophosphate + 5-O-(1-Carboxyvinyl)-3-phosphoshikimate (R03460, EC 2.5.1.19). Catalysed by 3-phosphoshikimate 1-carboxyvinyltransferase: aroA (H8B22_14310).
Step 7: 5-O-(1-Carboxyvinyl)-3-phosphoshikimate <=> Chorismate. 5-O-(1-Carboxyvinyl)-3-phosphoshikimate <=> Chorismate + Orthophosphate (R01714, EC 4.2.3.5). Catalysed by chorismate synthase: aroC (H8B22_12960).

Reaction sequence 7:
Step 1: Chorismate <=> Anthranilate. Chorismate + Ammonia <=> Anthranilate + Pyruvate + H2O (R00985, EC 4.1.3.27). Catalysed by anthranilate synthase component I: H8B22_04355; anthranilate synthase component II: H8B22_04330. Alternatively: Chorismate + L-Glutamine <=> Anthranilate + Pyruvate + L-Glutamate (R00986, EC 4.1.3.27). Catalysed by anthranilate synthase component I: H8B22_04355; anthranilate synthase component II: H8B22_04330.
Step 2: Anthranilate <=> N-(5-Phospho-D-ribosyl)anthranilate. N-(5-Phospho-D-ribosyl)anthranilate + Diphosphate <=> Anthranilate + 5-Phospho-alpha-D-ribose 1-diphosphate (R01073, EC 2.4.2.18). Catalysed by anthranilate phosphoribosyltransferase: trpD (H8B22_04325).
Step 3: N-(5-Phospho-D-ribosyl)anthranilate <=> 1-(2-Carboxyphenylamino)-1-deoxy-D-ribulose 5-phosphate (R03509, EC 5.3.1.24). Catalysed by phosphoribosylanthranilate isomerase: H8B22_12980.
Step 4: 1-(2-Carboxyphenylamino)-1-deoxy-D-ribulose 5-phosphate <=> Indoleglycerol phosphate. 1-(2-Carboxyphenylamino)-1-deoxy-D-ribulose 5-phosphate <=> Indoleglycerol phosphate + CO2 + H2O (R03508, EC 4.1.1.48). Catalysed by indole-3-glycerol phosphate synthase: trpC (H8B22_04315).
Step 5: Indoleglycerol phosphate <=> L-Tryptophan. L-Serine + Indoleglycerol phosphate <=> L-Tryptophan + D-Glyceraldehyde 3-phosphate + H2O (R02722, EC 4.2.1.20). Catalysed by tryptophan synthase alpha chain: H8B22_12995; tryptophan synthase beta chain: trpB (H8B22_12990).

Reaction sequence 8:
Step 1: Acetyl-CoA + Oxaloacetate <=> Citrate. Citrate + CoA <=> Acetyl-CoA + H2O + Oxaloacetate (R00351, EC 2.3.3.1, 2.3.3.5). Catalysed by citrate synthase: H8B22_09610; 2-methylcitrate synthase: prpC (H8B22_10600).
Step 2: Citrate <=> cis-Aconitate. Citrate <=> cis-Aconitate + H2O (R01325, EC 4.2.1.3). Catalysed by aconitate hydratase: acnA (H8B22_00245); aconitate hydratase 2 / 2-methylisocitrate dehydratase: acnB (H8B22_00230).
Step 3: cis-Aconitate <=> Isocitrate. Isocitrate <=> cis-Aconitate + H2O (R01900, EC 4.2.1.3). Catalysed by aconitate hydratase: acnA; aconitate hydratase 2 / 2-methylisocitrate dehydratase: acnB.
Step 4: Isocitrate <=> Glyoxylate. Isocitrate <=> Succinate + Glyoxylate (R00479, EC 4.1.3.1). Catalysed by isocitrate/methylisocitrate lyase: aceA (H8B22_06610).
Step 5: Acetyl-CoA + Glyoxylate <=> (S)-Malate. (S)-Malate + CoA <=> Acetyl-CoA + H2O + Glyoxylate (R00472, EC 2.3.3.9). Catalysed by malate synthase: H8B22_06615.
Step 6: (S)-Malate <=> Oxaloacetate. (S)-Malate + NAD+ <=> Oxaloacetate + NADH + H+ (R00342, EC 1.1.1.37). Catalysed by malate dehydrogenase: H8B22_10590.

Reaction sequence 9:
Step 1: L-Aspartate <=> 4-Phospho-L-aspartate. ATP + L-Aspartate <=> ADP + 4-Phospho-L-aspartate (R00480, EC 2.7.2.4). Catalysed by bifunctional aspartokinase / homoserine dehydrogenase 1: thrA (H8B22_04870); bifunctional diaminopimelate decarboxylase / aspartate kinase: H8B22_02555.
Step 2: 4-Phospho-L-aspartate <=> L-Aspartate 4-semialdehyde. L-Aspartate 4-semialdehyde + Orthophosphate + NADP+ <=> 4-Phospho-L-aspartate + NADPH + H+ (R02291, EC 1.2.1.11). Catalysed by aspartate-semialdehyde dehydrogenase: H8B22_12965.
Step 3: L-Aspartate 4-semialdehyde <=> L-Homoserine. L-Homoserine + NAD+ <=> L-Aspartate 4-semialdehyde + NADH + H+ (R01773, EC 1.1.1.3). Catalysed by homoserine dehydrogenase: H8B22_03005; bifunctional aspartokinase / homoserine dehydrogenase 1: thrA. Alternatively: L-Homoserine + NADP+ <=> L-Aspartate 4-semialdehyde + NADPH + H+ (R01775, EC 1.1.1.3). Catalysed by homoserine dehydrogenase: H8B22_03005; bifunctional aspartokinase / homoserine dehydrogenase 1: thrA.
Step 4: L-Homoserine <=> O-Phospho-L-homoserine. ATP + L-Homoserine <=> ADP + O-Phospho-L-homoserine (R01771, EC 2.7.1.39). Catalysed by homoserine kinase: H8B22_04875.
Step 5: O-Phospho-L-homoserine <=> L-Threonine. O-Phospho-L-homoserine + H2O <=> L-Threonine + Orthophosphate (R01466, EC 4.2.3.1). Catalysed by threonine synthase: thrC (H8B22_04880).

Reaction sequence 10:
Step 1: 3-Methyl-2-oxobutanoic acid + Acetyl-CoA <=> alpha-Isopropylmalate. alpha-Isopropylmalate + CoA <=> Acetyl-CoA + 3-Methyl-2-oxobutanoic acid + H2O (R01213, EC 2.3.3.13). Catalysed by 2-isopropylmalate synthase: H8B22_04850.
Step 2: alpha-Isopropylmalate <=> (2R,3S)-3-Isopropylmalate. alpha-Isopropylmalate <=> 2-Isopropylmaleate + H2O (R03968, EC 4.2.1.33). Catalysed by 3-isopropylmalate/(R)-2-methylmalate dehydratase large subunit: leuC (H8B22_04855); 3-isopropylmalate/(R)-2-methylmalate dehydratase small subunit: leuD (H8B22_04860). Then: (2R,3S)-3-Isopropylmalate <=> 2-Isopropylmaleate + H2O (R04001, EC 4.2.1.33). Catalysed by 3-isopropylmalate/(R)-2-methylmalate dehydratase large subunit: leuC; 3-isopropylmalate/(R)-2-methylmalate dehydratase small subunit: leuD.
Step 3: (2R,3S)-3-Isopropylmalate => 4-Methyl-2-oxopentanoate. (2R,3S)-3-Isopropylmalate + NAD+ <=> (2S)-2-Isopropyl-3-oxosuccinate + NADH + H+ (R04426, EC 1.1.1.85). Catalysed by 3-isopropylmalate dehydrogenase: leuB (H8B22_04865). Then: 4-Methyl-2-oxopentanoate + CO2 <=> (2S)-2-Isopropyl-3-oxosuccinate (R01652). Non-enzymatic.

Reaction sequence 11:
Step 1: D-Glucose 1-phosphate <=> dTDP-glucose. dTTP + D-Glucose 1-phosphate <=> Diphosphate + dTDP-glucose (R02328, EC 2.7.7.24). Catalysed by glucose-1-phosphate thymidylyltransferase: rfbA (H8B22_02505).
Step 2: dTDP-glucose <=> dTDP-4-oxo-6-deoxy-D-glucose. dTDP-glucose <=> dTDP-4-oxo-6-deoxy-D-glucose + H2O (R06513, EC 4.2.1.46). Catalysed by dTDP-glucose 4,6-dehydratase: rfbB (H8B22_02510).
Step 3: dTDP-4-oxo-6-deoxy-D-glucose <=> dTDP-4-dehydro-beta-L-rhamnose (R06514, EC 5.1.3.13). Catalysed by dTDP-4-dehydrorhamnose 3,5-epimerase: rfbC (H8B22_02500).
Step 4: dTDP-4-dehydro-beta-L-rhamnose <=> dTDP-L-rhamnose. dTDP-L-rhamnose + NADP+ <=> dTDP-4-dehydro-beta-L-rhamnose + NADPH + H+ (R02777, EC 1.1.1.133). Catalysed by dTDP-4-dehydrorhamnose reductase: rfbD (H8B22_02495).

Reaction sequence 12 (genes listed for only part of it):
Step 1: D-Glyceraldehyde 3-phosphate + Pyruvate <=> 1-Deoxy-D-xylulose 5-phosphate. Pyruvate + D-Glyceraldehyde 3-phosphate <=> 1-Deoxy-D-xylulose 5-phosphate + CO2 (R05636, EC 2.2.1.7). Catalysed by 1-deoxy-D-xylulose-5-phosphate synthase: dxs (H8B22_11590).
Step 2: 1-Deoxy-D-xylulose 5-phosphate <=> 2-C-Methyl-D-erythritol 4-phosphate. 2-C-Methyl-D-erythritol 4-phosphate + NADP+ <=> 1-Deoxy-D-xylulose 5-phosphate + NADPH + H+ (R05688, EC 1.1.1.267). Catalysed by 1-deoxy-D-xylulose-5-phosphate reductoisomerase: H8B22_12280.
Step 3: 2-C-Methyl-D-erythritol 4-phosphate <=> 4-(Cytidine 5'-diphospho)-2-C-methyl-D-erythritol. 2-C-Methyl-D-erythritol 4-phosphate + CTP <=> 4-(Cytidine 5'-diphospho)-2-C-methyl-D-erythritol + Diphosphate (R05633, EC 2.7.7.60). Catalysed by 2-C-methyl-D-erythritol 4-phosphate cytidylyltransferase: H8B22_11105.
Step 4: 4-(Cytidine 5'-diphospho)-2-C-methyl-D-erythritol <=> 2-Phospho-4-(cytidine 5'-diphospho)-2-C-methyl-D-erythritol. 4-(Cytidine 5'-diphospho)-2-C-methyl-D-erythritol + ATP <=> 2-Phospho-4-(cytidine 5'-diphospho)-2-C-methyl-D-erythritol + ADP (R05634, EC 2.7.1.148). Catalysed by 4-diphosphocytidyl-2-C-methyl-D-erythritol kinase: ispE (H8B22_10305).
Step 5: 2-Phospho-4-(cytidine 5'-diphospho)-2-C-methyl-D-erythritol <=> 2-C-Methyl-D-erythritol 2,4-cyclodiphosphate. 2-Phospho-4-(cytidine 5'-diphospho)-2-C-methyl-D-erythritol <=> 2-C-Methyl-D-erythritol 2,4-cyclodiphosphate + CMP (R05637, EC 4.6.1.12). Catalysed by 2-C-methyl-D-erythritol 2,4-cyclodiphosphate synthase: ispF (H8B22_11110).
Step 6: 2-C-Methyl-D-erythritol 2,4-cyclodiphosphate <=> 1-Hydroxy-2-methyl-2-butenyl 4-diphosphate. 2-C-Methyl-D-erythritol 2,4-cyclodiphosphate + 2 Reduced ferredoxin <=> 1-Hydroxy-2-methyl-2-butenyl 4-diphosphate + H2O + 2 Oxidized ferredoxin (R08689, EC 1.17.7.1). Catalysed by (E)-4-hydroxy-3-methylbut-2-enyl-diphosphate synthase: ispG (H8B22_01670). Alternatively: 1-Hydroxy-2-methyl-2-butenyl 4-diphosphate + H2O + Oxidized flavodoxin <=> 2-C-Methyl-D-erythritol 2,4-cyclodiphosphate + Reduced flavodoxin (R10859, EC 1.17.7.3). Catalysed by (E)-4-hydroxy-3-methylbut-2-enyl-diphosphate synthase: ispG.
Step 7: 1-Hydroxy-2-methyl-2-butenyl 4-diphosphate <=> Isopentenyl diphosphate. 1-Hydroxy-2-methyl-2-butenyl 4-diphosphate + 2 Reduced ferredoxin + 2 H+ <=> Isopentenyl diphosphate + 2 Oxidized ferredoxin + H2O (R05884, EC 1.17.7.4). Catalysed by 4-hydroxy-3-methylbut-2-en-1-yl diphosphate reductase: ispH (H8B22_12545).
Step 8: Isopentenyl diphosphate <=> Dimethylallyl diphosphate. Reaction R01123. No gene is listed for this step.

Reaction sequence 13 (genes listed for only part of it):
Step 1: L-Aspartate <=> 4-Phospho-L-aspartate. Reaction R00480 (thrA, H8B22_02555), as in step 1 of reaction sequence 9.
Step 2: 4-Phospho-L-aspartate <=> L-Aspartate 4-semialdehyde. Reaction R02291 (H8B22_12965), as in step 2 of reaction sequence 9.
Step 3: L-Aspartate 4-semialdehyde <=> (2S,4S)-4-Hydroxy-2,3,4,5-tetrahydrodipicolinate. L-Aspartate 4-semialdehyde + Pyruvate <=> (2S,4S)-4-Hydroxy-2,3,4,5-tetrahydrodipicolinate + H2O (R10147, EC 4.3.3.7). Catalysed by 4-hydroxy-tetrahydrodipicolinate synthase: H8B22_12735.
Step 4: (2S,4S)-4-Hydroxy-2,3,4,5-tetrahydrodipicolinate <=> 2,3,4,5-Tetrahydrodipicolinate. 2,3,4,5-Tetrahydrodipicolinate + NAD+ + H2O <=> (2S,4S)-4-Hydroxy-2,3,4,5-tetrahydrodipicolinate + NADH + H+ (R04198, EC 1.17.1.8). Catalysed by 4-hydroxy-tetrahydrodipicolinate reductase: H8B22_00320. Alternatively: 2,3,4,5-Tetrahydrodipicolinate + NADP+ + H2O <=> (2S,4S)-4-Hydroxy-2,3,4,5-tetrahydrodipicolinate + NADPH + H+ (R04199, EC 1.17.1.8). Catalysed by 4-hydroxy-tetrahydrodipicolinate reductase: H8B22_00320.
Step 5: 2,3,4,5-Tetrahydrodipicolinate <=> LL-2,6-Diaminoheptanedioate. Reaction R07613. No gene is listed for this step.
Step 6: LL-2,6-Diaminoheptanedioate <=> meso-2,6-Diaminoheptanedioate (R02735, EC 5.1.1.7). Catalysed by diaminopimelate epimerase: H8B22_09045.
Step 7: meso-2,6-Diaminoheptanedioate <=> L-Lysine. meso-2,6-Diaminoheptanedioate <=> L-Lysine + CO2 (R00451, EC 4.1.1.20). Catalysed by bifunctional diaminopimelate decarboxylase / aspartate kinase: H8B22_02555.

Reaction sequence 14:
Step 1: Chorismate <=> 4-Hydroxybenzoate. 4-Hydroxybenzoate + Pyruvate <=> Chorismate (R01302, EC 4.1.3.40). Catalysed by chorismate lyase / 3-hydroxybenzoate synthase: H8B22_08350.

Name of this pathway: Biosynthesis of secondary metabolites - Agrilutibacter terrestris
KEGG pathway lsx01110
Class: Pathway map
